Alanine and Aspartate Metabolism in Escherichia coli (genome 562.58144)
Subsystem of BiGGr 562_58144, a genome-scale metabolic model of Escherichia coli (genome 562.58144). It holds 9 reactions and 13 genes.
The model file names no subsystems; reactions are grouped by the subsystem or pathway that their identifiers have in BiGG, VMH, KEGG or MetaCyc, so a group may be only a fragment of its pathway.

1. alanine racemase, EC 5.1.1.1
   L-alanine ⇌ D-alanine  (cytosol)
   Genes: MBHGLPMA_01840 or MBHGLPMA_04184
   Rhea 20249

2. D-Amino acid dehydrogenase
   FAD + D-alanine + H2O → FADH2(2-) + ammonium + pyruvate  (cytosol)
   Genes: MBHGLPMA_01839

3. L-alanine transaminase, EC 2.6.1.2
   2-oxoglutarate(2-) + L-alanine ⇌ L-glutamate(1-) + pyruvate  (cytosol)
   Genes: MBHGLPMA_03047 or MBHGLPMA_03123
   Rhea 19453

4. aspartate transaminase, EC 2.6.1.1
   2-oxoglutarate(2-) + L-aspartate(1-) ⇌ L-glutamate(1-) + oxaloacetate(2-)  (cytosol)
   Genes: MBHGLPMA_01589 or MBHGLPMA_04183
   Rhea 21824

5. L-asparaginase, EC 3.5.1.1, 3.5.1.38, 3.5.5.4
   L-asparagine + H2O → L-aspartate(1-) + ammonium  (periplasm)
   Genes: MBHGLPMA_00783
   Rhea 21016

6. L-aspartase, EC 4.3.1.1
   L-aspartate(1-) → fumarate(2-) + ammonium  (cytosol)
   Genes: MBHGLPMA_04100
   Rhea 16601

7. L-asparaginase, EC 3.5.1.1, 3.5.1.38, 3.5.5.4
   L-asparagine + H2O → L-aspartate(1-) + ammonium  (cytosol)
   Genes: MBHGLPMA_02487 or MBHGLPMA_01442
   Rhea 21016

8. asparagine synthetase, EC 6.3.1.1, 6.3.5.4
   L-aspartate(1-) + ATP(4-) + ammonium → adenosine 5'-monophosphate(2-) + L-asparagine + hydron + diphosphate(3-)  (cytosol)
   Genes: MBHGLPMA_04511 or MBHGLPMA_01288
   Rhea 11372

9. asparagine synthase (glutamine-hydrolysing), EC 6.3.5.4
   L-aspartate(1-) + ATP(4-) + L-glutamine + H2O → adenosine 5'-monophosphate(2-) + L-asparagine + L-glutamate(1-) + hydron + diphosphate(3-)  (cytosol)
   Genes: MBHGLPMA_01288
   Rhea 12228

Genes: MBHGLPMA_01840, MBHGLPMA_04184, MBHGLPMA_03047, MBHGLPMA_03123, MBHGLPMA_01589, MBHGLPMA_04183, MBHGLPMA_04100, MBHGLPMA_02487, MBHGLPMA_01442, MBHGLPMA_04511, MBHGLPMA_01288, MBHGLPMA_00783, MBHGLPMA_01839